Transport, extracellular in Staphylococcus aureus HI022 (part 2 of 2)
Subsystem of AGORA2 Staphylococcus aureus HI022, a genome-scale metabolic model of Staphylococcus aureus HI022, version 2.01. It holds 192 reactions and 147 genes.

- ATP [cytosol] + Glycyl-L-tyrosine [extracellular space] + H2O [cytosol] -> ADP [cytosol] + Glycyl-L-tyrosine [cytosol] + H+ [cytosol] + phosphate [cytosol]. Glycyl-L-tyrosine transport via ABC system, encoded by (SW3_RS08420 or SW3_RS08440) or (SW3_RS08450 or SW3_RS08410) or (SW3_RS08435 or SW3_RS08415) or SW3_RS16105 or (SW3_RS08430 or SW3_RS04990 or SW3_RS08425). MetaNetX MNXR29611.
- Glycine [extracellular space] + H+ [extracellular space] <-> Glycine [cytosol] + H+ [cytosol]. Glycine Reversible Transport via Proton Symport, encoded by 1156999.3.1640_7.peg or 1156999.3.2367_7.peg. MetaNetX MNXR100368.
- H2O [extracellular space] <-> H2O [cytosol]. H2O Transport via Diffusion, no gene assigned. MetaNetX MNXR98641.
- Hydrogen sulfide [extracellular space] <-> Hydrogen sulfide [cytosol]. h2s transport (diffusion), no gene assigned. MetaNetX MNXR31666.
- ATP [cytosol] + H2O [cytosol] + Protoheme [extracellular space] -> ADP [cytosol] + H+ [cytosol] + Protoheme [cytosol] + phosphate [cytosol]. Heme transport via ABC system (EC 3.6.3.41), encoded by (SW3_RS08660 or SW3_RS14685 or SW3_RS04420) and SW3_RS14675 and SW3_RS14680. MetaNetX MNXR76153.
- ATP [cytosol] + H2O [cytosol] + Hg2+ [cytosol] -> ADP [cytosol] + H+ [cytosol] + Hg2+ [extracellular space] + phosphate [cytosol]. Mercury (Hg+2) ABC transporter, encoded by SW3_RS16550. MetaNetX MNXR2956.
- L-histidine [cytosol] <-> L-histidine [extracellular space]. Transport of L-Histidine by Y+ Transporter, encoded by 1156999.3.2242_16.peg.
- 4-Amino-5-hydroxymethyl-2-methylpyrimidine [extracellular space] + ATP [cytosol] + H2O [cytosol] -> 4-Amino-5-hydroxymethyl-2-methylpyrimidine [cytosol] + ADP [cytosol] + H+ [cytosol] + phosphate [cytosol]. Hydroxymethylpyrimidine transport via ABC, encoded by 1156999.3.957_29.peg.
- H+ [extracellular space] + L-isoleucine [extracellular space] <-> H+ [cytosol] + L-isoleucine [cytosol]. L-isoleucine reversible transport via proton symport, encoded by SW3_RS10515 or SW3_RS04770 or SW3_RS05355. MetaNetX MNXR3095.
- L-isoleucine [extracellular space] + Sodium [extracellular space] -> L-isoleucine [cytosol] + Sodium [cytosol]. Transport of L-Isoleucine  via Sodium Symport, encoded by 1156999.3.142_27.peg or 1156999.3.262_27.peg. MetaNetX MNXR100823.
- H+ [extracellular space] + Inosine [extracellular space] <-> H+ [cytosol] + Inosine [cytosol]. Inosine Transport in via Proton Symport, Reversible, encoded by SW3_RS06375. MetaNetX MNXR100850.
- Lactose [extracellular space] + Phosphoenolpyruvate [cytosol] -> Lactose 6-phosphate [cytosol] + Pyruvate [cytosol]. Lactose transport via PEP:Pyr PTS (EC 2.8.3.1), encoded by SW3_RS14765 or SW3_RS14770 or SW3_RS14765. MetaNetX MNXR3198.
- H+ [extracellular space] + L-leucine [extracellular space] <-> H+ [cytosol] + L-leucine [cytosol]. L-leucine reversible transport via proton symport, encoded by SW3_RS10515 or SW3_RS04770 or SW3_RS05355. MetaNetX MNXR3223.
- L-leucine [extracellular space] + Sodium [extracellular space] -> L-leucine [cytosol] + Sodium [cytosol]. Transport of L-Leucine via Sodium Symport, encoded by 1156999.3.142_27.peg or 1156999.3.262_27.peg. MetaNetX MNXR101056.
- H+ [extracellular space] + L-lysine [cytosol] -> H+ [cytosol] + L-lysine [extracellular space]. L-lysine transport out via proton antiport (cytoplasm to extracellular), encoded by SW3_RS07880.
- H+ [extracellular space] + L-lactate [extracellular space] <-> H+ [cytosol] + L-lactate [cytosol]. L-Lactate Reversible Transport via Proton Symport, encoded by SW3_RS15615 or SW3_RS04395. MetaNetX MNXR101277.
- L-malate [extracellular space] + Sodium [extracellular space] <-> L-malate [cytosol] + Sodium [cytosol]. na1[c]/malate symporter, encoded by SW3_RS17215. MetaNetX MNXR27594.
- H+ [extracellular space] + L-malate [extracellular space] <-> H+ [cytosol] + L-malate [cytosol]. L-malate reversible transport via proton symport, encoded by SW3_RS17215. MetaNetX MNXR3409.
- ATP [cytosol] + H2O [cytosol] + Maltohexaose [extracellular space] -> ADP [cytosol] + H+ [cytosol] + Maltohexaose [cytosol] + phosphate [cytosol]. maltohexaose transport via ABC system, encoded by SW3_RS04885 or SW3_RS04890 or SW3_RS04875 or SW3_RS04880. MetaNetX MNXR55687.
- ATP [cytosol] + H2O [cytosol] + maltotriose [extracellular space] -> ADP [cytosol] + H+ [cytosol] + maltotriose [cytosol] + phosphate [cytosol]. Maltotriose transport via ABC system (EC 3.6.3), encoded by SW3_RS04880 and SW3_RS04885 and SW3_RS04890 and SW3_RS04875. MetaNetX MNXR55689.
- ATP [cytosol] + H2O [cytosol] + Maltose [extracellular space] -> ADP [cytosol] + H+ [cytosol] + Maltose [cytosol] + phosphate [cytosol]. maltose transport via ABC system (EC 3.6.3.19), encoded by SW3_RS04875 or SW3_RS04875 or (SW3_RS04890 and SW3_RS04880 and SW3_RS04885). MetaNetX MNXR3403.
- Maltose [extracellular space] + Phosphoenolpyruvate [cytosol] -> Maltose 6-phosphate [cytosol] + Pyruvate [cytosol]. maltose transport via PEP:Pyr PTS, encoded by SW3_RS05015 and unknown gene and SW3_RS08885 and SW3_RS05015. MetaNetX MNXR3404.
- D-Mannose 6-phosphate [extracellular space] + 2 phosphate [cytosol] -> D-Mannose 6-phosphate [cytosol] + 2 phosphate [extracellular space]. Mannose-6-phosphate transport via phosphate antiport, encoded by SW3_RS04915. MetaNetX MNXR3419.
- ATP [cytosol] + H2O [cytosol] + D-Mannose [extracellular space] -> ADP [cytosol] + H+ [cytosol] + D-Mannose [cytosol] + phosphate [cytosol]. mannose transport via ABC transporter, no gene assigned.
- D-Mannose [extracellular space] + Phosphoenolpyruvate [cytosol] -> D-Mannose 6-phosphate [cytosol] + Pyruvate [cytosol]. D-mannose transport via PEP:Pyr PTS, encoded by unknown gene and SW3_RS08885 and SW3_RS16955 and SW3_RS16955 and SW3_RS16955. MetaNetX MNXR3429.
- ATP [cytosol] + H2O [cytosol] + L-methionyl-L-alanine [extracellular space] -> ADP [cytosol] + H+ [cytosol] + L-methionyl-L-alanine [cytosol] + phosphate [cytosol]. L-methionyl-L-alanine transport via ABC system, encoded by (SW3_RS08440 or SW3_RS08420) or (SW3_RS08450 or SW3_RS08410) or (SW3_RS08415 or SW3_RS08435) or SW3_RS16105 or (SW3_RS08425 or SW3_RS04990 or SW3_RS08430). MetaNetX MNXR79907.
- ATP [cytosol] + H2O [cytosol] + D-Methionine [extracellular space] -> ADP [cytosol] + H+ [cytosol] + D-Methionine [cytosol] + phosphate [cytosol]. D-methionine transport via ABC system, encoded by (SW3_RS05995 or SW3_RS07945) and (SW3_RS06000 or SW3_RS07950) and unknown gene. MetaNetX MNXR3489.
- ATP [cytosol] + H2O [cytosol] + L-Methionine Sulfoxide [extracellular space] -> ADP [cytosol] + H+ [cytosol] + L-Methionine Sulfoxide [cytosol] + phosphate [cytosol]. L-methionine S-oxide transport via ABC system, encoded by (SW3_RS06000 or SW3_RS07950) and (SW3_RS07945 or SW3_RS05995) and unknown gene. MetaNetX MNXR3496.
- ATP [cytosol] + H2O [cytosol] + L-methionine-R-sulfoxide [extracellular space] -> ADP [cytosol] + H+ [cytosol] + L-methionine-R-sulfoxide [cytosol] + phosphate [cytosol]. L-methionine R-oxide transport via ABC system, encoded by unknown gene and (SW3_RS07945 or SW3_RS05995) and (SW3_RS06000 or SW3_RS07950). MetaNetX MNXR27805.
- ATP [cytosol] + H2O [cytosol] + L-methionine [extracellular space] -> ADP [cytosol] + H+ [cytosol] + L-methionine [cytosol] + phosphate [cytosol]. L-methionine transport via ABC system, encoded by 1156999.3.2613_28.peg or 1156999.3.2614_27.peg or 1156999.3.2615_26.peg or 1156999.3.395_23.peg or 1156999.3.397_25.peg or 1156999.3.772_23.peg or 1156999.3.774_25.peg. MetaNetX MNXR3503.
- H+ [extracellular space] + L-methionine [extracellular space] <-> H+ [cytosol] + L-methionine [cytosol]. L-methionine reversible transport via proton symport, encoded by 1156999.3.2252.peg.
- Menaquinone 8 [cytosol] <-> Menaquinone 8 [extracellular space]. Menaquinone Secretion/ Uptake (Menaquinone 8), no gene assigned.
- D-Mannitol [extracellular space] + Phosphoenolpyruvate [cytosol] -> D-Mannitol 1-phosphate [cytosol] + Pyruvate [cytosol]. mannitol transport via PEP:Pyr PTS, encoded by SW3_RS14540 and SW3_RS14550 and SW3_RS14540 and unknown gene and SW3_RS08885. MetaNetX MNXR38088.
- ATP [cytosol] + H2O [cytosol] + Mn2+ [extracellular space] -> ADP [cytosol] + H+ [cytosol] + Mn2+ [cytosol] + phosphate [cytosol]. manganese transport via ABC system (EC 3.6.3.35), encoded by unknown gene and SW3_RS07035 and SW3_RS07045 and SW3_RS07040. MetaNetX MNXR19986.
- H+ [extracellular space] + Mn2+ [extracellular space] -> H+ [cytosol] + Mn2+ [cytosol]. manganese transport in via proton symport, encoded by SW3_RS08990. MetaNetX MNXR69476.
- Menaquinone 7 [cytosol] -> Menaquinone 7 [extracellular space]. Menaquinone 7 secretion, no gene assigned.
- H+ [cytosol] + Nicotinate [cytosol] <-> H+ [extracellular space] + Nicotinate [extracellular space]. Nicotinic acid transport by proton symport reversible, no gene assigned.
- H+ [extracellular space] + Sodium [cytosol] -> H+ [cytosol] + Sodium [extracellular space]. sodium transport out via proton antiport, encoded by (SW3_RS15970 or SW3_RS07030 or SW3_RS08515) or (SW3_RS15280 and (SW3_RS15970 or SW3_RS08515 or SW3_RS07030)).
- H+ [cytosol] + Nicotinamide [cytosol] <-> H+ [extracellular space] + Nicotinamide [extracellular space]. Nicotinamide transport by proton symport reversible, no gene assigned. MetaNetX MNXR29121.
- Ammonium [extracellular space] <-> Ammonium [cytosol]. Transport of Ammonium ion (EC 3.2.1.18), no gene assigned. MetaNetX MNXR82602.
- ATP [cytosol] + H2O [cytosol] + nickel [extracellular space] -> ADP [cytosol] + H+ [cytosol] + nickel [cytosol] + phosphate [cytosol]. nickel transport via ABC system (EC 3.6.3.24), encoded by SW3_RS17230. MetaNetX MNXR19978.
- H+ [extracellular space] + Nitrate [extracellular space] -> H+ [cytosol] + Nitrate [cytosol]. nitrate transport in via proton symport, encoded by SW3_RS15715. MetaNetX MNXR3846.
- Nitrite [cytosol] + Nitrate [extracellular space] -> Nitrite [extracellular space] + Nitrate [cytosol]. nitrate transport in via nitrite antiport, encoded by 1156999.3.2316_9.peg.
- O2 [extracellular space] -> O2 [cytosol]. O2 transport in via diffusion, no gene assigned.
- H+ [extracellular space] + octadecanoate (n-C18:0) [extracellular space] -> H+ [cytosol] + octadecanoate (n-C18:0) [cytosol]. Octadecanoate transport via proton symport, no gene assigned. MetaNetX MNXR3943.
- ATP [cytosol] + H2O [cytosol] + Lead [cytosol] -> ADP [cytosol] + H+ [cytosol] + Lead [extracellular space] + phosphate [cytosol]. Lead (Pb+2) ABC transporter, encoded by SW3_RS16550. MetaNetX MNXR94339.
- Pimelate [extracellular space] <-> Pimelate [cytosol]. pimelate transport via diffusion, reversible, no gene assigned.
- ATP [cytosol] + H2O [cytosol] + phosphate [extracellular space] -> ADP [cytosol] + H+ [cytosol] + 2 phosphate [cytosol]. phosphate transport via ABC system (EC 3.6.3.27), encoded by SW3_RS10410 and SW3_RS10415 and SW3_RS10405 and SW3_RS10420. MetaNetX MNXR4293.
- H+ [extracellular space] + phosphate [extracellular space] -> H+ [cytosol] + phosphate [cytosol]. PIt6b irreversible, encoded by SW3_RS07195.
- 3 Sodium [extracellular space] + phosphate [extracellular space] -> 3 Sodium [cytosol] + phosphate [cytosol]. PIt7ir, encoded by SW3_RS04370.
- Sodium [extracellular space] + (R)-Pantothenate [extracellular space] -> Sodium [cytosol] + (R)-Pantothenate [cytosol]. Pantothenate sodium symporter, encoded by 1156999.3.1846_1.peg. MetaNetX MNXR103054.
- H+ [cytosol] + Diphosphate [cytosol] -> H+ [extracellular space] + Diphosphate [extracellular space]. Diphosphate export via proton symport, encoded by SW3_RS07195. MetaNetX MNXR29077.
- L-proline [extracellular space] <-> L-proline [cytosol]. Transport of Proline via Pat4, encoded by SW3_RS06635. MetaNetX MNXR4457.
- H+ [extracellular space] + L-proline [extracellular space] -> H+ [cytosol] + L-proline [cytosol]. L proline transport in via proton symport, encoded by SW3_RS06635.
- Sodium [extracellular space] + L-proline [extracellular space] -> Sodium [cytosol] + L-proline [cytosol]. Na+/Proline-L Symporter, encoded by SW3_RS13375. MetaNetX MNXR103197.
- ATP [cytosol] + H2O [cytosol] + Putrescine [extracellular space] -> ADP [cytosol] + H+ [cytosol] + phosphate [cytosol] + Putrescine [cytosol]. Putrescine-ABC transport (EC 3.6.3.31), encoded by SW3_RS08960 and unknown gene and SW3_RS08965 and SW3_RS08970 and SW3_RS08975 and unknown genes. MetaNetX MNXR29076.
- H+ [extracellular space] + Riboflavin [extracellular space] <-> H+ [cytosol] + Riboflavin [cytosol]. riboflavin transport in via proton symport reversible, encoded by SW3_RS10890. MetaNetX MNXR4624.
- Phosphoenolpyruvate [cytosol] + Salicin [extracellular space] -> Pyruvate [cytosol] + Salicin 6-phosphate [cytosol]. salicin transport via PEP:Pyr PTS, encoded by SW3_RS08885 and unknown genes. MetaNetX MNXR55898.
- Phosphoenolpyruvate [cytosol] + D-glucitol [extracellular space] -> Pyruvate [cytosol] + D-Sorbitol 6-phosphate [cytosol]. D sorbitol transport via PEPPyr PTS, encoded by SW3_RS08885 and unknown genes. MetaNetX MNXR4785.
- H+ [extracellular space] + L-serine [extracellular space] <-> H+ [cytosol] + L-serine [cytosol]. L-serine reversible transport via proton symport, encoded by SW3_RS12175 or SW3_RS15965. MetaNetX MNXR104352.
- ATP [cytosol] + H2O [cytosol] + Siroheme [extracellular space] -> ADP [cytosol] + H+ [cytosol] + phosphate [cytosol] + Siroheme [cytosol]. Siroheme transport via ABC system, no gene assigned.
- H+ [extracellular space] + sulfate [extracellular space] <-> H+ [cytosol] + sulfate [cytosol]. sulfate transport in via proton symport, no gene assigned. MetaNetX MNXR4870.
- ATP [cytosol] + H2O [cytosol] + Spermidine [extracellular space] -> ADP [cytosol] + H+ [cytosol] + phosphate [cytosol] + Spermidine [cytosol]. spermidine transport via ABC system (EC 3.6.3.31), encoded by unknown genes and SW3_RS08975 and SW3_RS08970 and SW3_RS08965 and unknown gene and SW3_RS08960. MetaNetX MNXR29075.
- H+ [extracellular space] + Succinate [extracellular space] <-> H+ [cytosol] + Succinate [cytosol]. succinate transport via proton symport, no gene assigned. MetaNetX MNXR4949.
- Phosphoenolpyruvate [cytosol] + Sucrose [extracellular space] -> Pyruvate [cytosol] + Sucrose 6-phosphate [cytosol]. sucrose transport via PEP:Pyr PTS (EC 2.7.1.69), encoded by SW3_RS15670 and SW3_RS15670 and unknown gene and SW3_RS08885. MetaNetX MNXR4963.
- H+ [extracellular space] + Thymidine [extracellular space] <-> H+ [cytosol] + Thymidine [cytosol]. Thymidine Transport in via Proton Symport Reversible, encoded by SW3_RS06375. MetaNetX MNXR5042.
- Sodium [extracellular space] + Thymidine [extracellular space] -> Sodium [cytosol] + Thymidine [cytosol]. Thymidine Transport in via Sodium Symport, encoded by SW3_RS05390. MetaNetX MNXR104819.
- ATP [cytosol] + H2O [cytosol] + Thiamin [extracellular space] -> ADP [cytosol] + H+ [cytosol] + phosphate [cytosol] + Thiamin [cytosol]. thiamine transport via ABC system, no gene assigned. MetaNetX MNXR5051.
- Thiamin [extracellular space] <-> Thiamin [cytosol]. Thiamine Transprot (Passive - Red Blood Cell), no gene assigned. MetaNetX MNXR104831.
- H+ [extracellular space] + Trimethylamine N-oxide [extracellular space] <-> H+ [cytosol] + Trimethylamine N-oxide [cytosol]. Trimethylamine N-oxide transport via proton symport, reversible, no gene assigned.
- H+ [extracellular space] + trimethylamine [extracellular space] <-> H+ [cytosol] + trimethylamine [cytosol]. Trimethylamine transport via proton symport, reversible, no gene assigned.
- Phosphoenolpyruvate [cytosol] + Trehalose [extracellular space] -> Pyruvate [cytosol] + alpha,alpha-Trehalose 6-phosphate [cytosol]. trehalose transport via PEP:Pyr PTS (EC 2.7.1.69), encoded by unknown gene and SW3_RS06055 and SW3_RS08885 and SW3_RS06055. MetaNetX MNXR5126.
- H+ [extracellular space] + uracil [extracellular space] -> H+ [cytosol] + uracil [cytosol]. uracil transport in via proton symport, encoded by SW3_RS09455.
- Urea [extracellular space] <-> Urea [cytosol]. Urea Transport via Facilitate Diffusion, encoded by SW3_RS15215. MetaNetX MNXR105156.
- H+ [extracellular space] + Uridine [extracellular space] <-> H+ [cytosol] + Uridine [cytosol]. Uridine Transport in via Proton Symport Reversible, encoded by SW3_RS06375. MetaNetX MNXR5310.
- Sodium [extracellular space] + Uridine [extracellular space] -> Sodium [cytosol] + Uridine [cytosol]. Uridine Transport in via Sodium Symport, encoded by SW3_RS05390. MetaNetX MNXR105167.
- H+ [extracellular space] + L-valine [extracellular space] <-> H+ [cytosol] + L-valine [cytosol]. L-valine reversible transport via proton symport, encoded by SW3_RS04770 or SW3_RS05355 or SW3_RS10515. MetaNetX MNXR5323.
- Sodium [extracellular space] + L-valine [extracellular space] -> Sodium [cytosol] + L-valine [cytosol]. L-Valine Transport in via Sodium Symport, encoded by 1156999.3.142_27.peg or 1156999.3.262_27.peg. MetaNetX MNXR105189.
- H+ [extracellular space] + Xanthine [extracellular space] -> H+ [cytosol] + Xanthine [cytosol]. xanthine transport in via proton symport, encoded by 1156999.3.345.peg.
- ATP [cytosol] + H2O [cytosol] + Zinc [extracellular space] -> ADP [cytosol] + H+ [cytosol] + phosphate [cytosol] + Zinc [cytosol]. zinc transport via ABC system (EC 3.6.3.5), encoded by unknown gene and SW3_RS11540 and SW3_RS11535. MetaNetX MNXR5385.
- L-glutamate [extracellular space] + Sodium [extracellular space] -> L-glutamate [cytosol] + Sodium [cytosol]. Major Facilitator (Mfs) Tcdb:2.A.18.6.3, encoded by SW3_RS15500.
- formaldehyde [extracellular space] <-> formaldehyde [cytosol]. Free Diffusion, no gene assigned. MetaNetX MNXR99238.
- Chloride [extracellular space] <-> Chloride [cytosol]. Major Facilitator(MFS) TCDB:2.A.1.14.6, no gene assigned. MetaNetX MNXR1218.
- 7-Aminoclonazepam [extracellular space] <-> 7-Aminoclonazepam [cytosol]. 7-Aminoclonazepam transport, reversible, hypothetical reaction, no gene assigned.
- 7-Amino Nitrozepam [extracellular space] <-> 7-Amino Nitrozepam [cytosol]. 7-Amino Nitrozepam transport, reversible, hypothetical reaction, no gene assigned.
- Chloramphenicol [extracellular space] <-> Chloramphenicol [cytosol]. Chloramphenicol transport, reversible, hypothetical reaction, no gene assigned.
- Clonazepam [extracellular space] <-> Clonazepam [cytosol]. Clonazepam transport, reversible, hypothetical reaction, no gene assigned.
- Nitrosochloramphenicol [extracellular space] <-> Nitrosochloramphenicol [cytosol]. Nitrosochloramphenicol transport, reversible, hypothetical reaction, no gene assigned.
- Nitrazepam, Benzalin, Neozepam [extracellular space] <-> Nitrazepam, Benzalin, Neozepam [cytosol]. Nitrazepam transport, reversible, hypothetical reaction, no gene assigned.
- Adenosylcobalamin [extracellular space] + ATP [cytosol] + H2O [cytosol] -> Adenosylcobalamin [cytosol] + ADP [cytosol] + H+ [cytosol] + phosphate [cytosol]. Adenosylcobalamin transport via ABC system, encoded by 1156999.3.2102_55.peg or 1156999.3.555_55.peg. MetaNetX MNXR79875.
- Adenosylcobalamin [cytosol] -> Adenosylcobalamin [extracellular space]. Release of B12 by SIMPle Diffusion, no gene assigned.
- ATP [cytosol] + Cob(I)alamin [extracellular space] + H2O [cytosol] -> ADP [cytosol] + Cob(I)alamin [cytosol] + H+ [cytosol] + phosphate [cytosol]. Cob(1)alamin transport via ABC system (EC 3.6.3.33), no gene assigned. MetaNetX MNXR81871.
- Cob(I)alamin [cytosol] -> Cob(I)alamin [extracellular space]. Cobalamin secretion, no gene assigned.
- ATP [cytosol] + Cu2+ [extracellular space] + H2O [cytosol] -> ADP [cytosol] + Cu2+ [cytosol] + H+ [cytosol] + phosphate [cytosol]. Copper transport via ABC system (EC 3.6.3.4), encoded by SW3_RS16550. MetaNetX MNXR19990.
- ATP [cytosol] + Cu2+ [cytosol] + H2O [cytosol] -> ADP [cytosol] + Cu2+ [extracellular space] + H+ [cytosol] + phosphate [cytosol]. Copper export via ATPase (EC 3.6.3, 3.6.3.4), encoded by SW3_RS16550. MetaNetX MNXR19990.
- ATP [cytosol] + H2O [cytosol] + potassium [extracellular space] -> ADP [cytosol] + H+ [extracellular space] + potassium [cytosol] + phosphate [cytosol]. H+/K+ Gastric/Non-Gastric P-ATPase And ABC ATPase (EC 3.6.3.10, 3.6.3.12), encoded by SW3_RS14165 or SW3_RS14170 or SW3_RS14160. MetaNetX MNXR100657.
- potassium [extracellular space] <-> potassium [cytosol]. potassium transport via uniport reversible (facilitated diffusion), no gene assigned. MetaNetX MNXR3189.
- H+ [extracellular space] + potassium [cytosol] -> H+ [cytosol] + potassium [extracellular space]. potassium proton antiporter irreversible, encoded by SW3_RS08905.
- potassium [cytosol] + Ammonium [extracellular space] -> potassium [extracellular space] + Ammonium [cytosol]. ammonium transport out via K+ antiport, encoded by SW3_RS13975. MetaNetX MNXR83450.
- ATP [cytosol] + H2O [cytosol] + magnesium [extracellular space] -> ADP [cytosol] + H+ [cytosol] + magnesium [cytosol] + phosphate [cytosol]. magnesium transport via ABC system (EC 3.6.3.2), no gene assigned. MetaNetX MNXR3513.
- magnesium [cytosol] <-> magnesium [extracellular space]. magnesium transport in/out via permease (no H+), encoded by SW3_RS15510 or SW3_RS15665. MetaNetX MNXR3516.
- ATP [cytosol] + H2O [cytosol] + D-ribose [cytosol] -> ADP [cytosol] + H+ [cytosol] + phosphate [cytosol] + D-ribose [extracellular space]. D-ribose transport out via ABC system, encoded by unknown genes and SW3_RS05145. MetaNetX MNXR69860.
- ATP [cytosol] + H2O [cytosol] + D-ribose [extracellular space] -> ADP [cytosol] + H+ [cytosol] + phosphate [cytosol] + D-ribose [cytosol]. D-ribose transport via ABC system (EC 3.6.3.17), encoded by unknown genes and SW3_RS05145 and unknown gene) or SW3_RS05150. MetaNetX MNXR69860.